AGORA 1.03 Bifidobacterium animalis lactis Bi-07, a genome-scale metabolic model of Bifidobacterium animalis lactis Bi-07: subsystems with one or two reactions

Glutathione metabolism
- L-cysteinylglycine + H2O => L-cysteine + Glycine in the cytosol. Alanyl Aminopeptidase (Cys-Gly) (EC 3.4.11.1, 3.4.11.2, 3.4.11.23), encoded by 742729.5.peg.1334 or 742729.5.peg.547.
- L-cysteinylglycine + L-glutamate(1-) => Reduced glutathione + H2O in the cytosol. Gamma-glutamyltransferase, no gene assigned.

Biotin metabolism
- Biotinyl-5-AMP + Diphosphate => ATP + Biotin + H+ in the cytosol. biotin-[acetyl-CoA-carboxylase] ligase, irreversible, encoded by 742729.5.peg.322.
- Holocarboxylase (biotin covalent bound to Lys residue of apoC) + ATP + Bicarbonate => ADP + Carboxybiotin-carboxyl-carrier protein + H+ + phosphate in the cytosol. biotin-carboxyl-carrier-protein:carbon-dioxide ligase (ADP-forming), encoded by (742729.5.peg.324 or 742729.5.peg.140) and (742729.5.peg.324 or 742729.5.peg.140) and 742729.5.peg.322.

Benzoate degradation
- 2-Carboxy-2,5-dihydro-5-oxofuran-2-acetate + H+ => 5-Oxo-4,5-dihydrofuran-2-acetate + CO2 in the cytosol. 4-carboxymuconolactone decarboxylase (EC 4.1.1.44), encoded by 742729.5.peg.866 or 742729.5.peg.111 or 742729.5.peg.112.

Cholesterol metabolism
- Dimethylallyl diphosphate + Isopentenyl diphosphate => Geranyl diphosphate + Diphosphate in the cytosol. Dimethylallyltranstransferase (EC 2.5.1.1), encoded by 742729.5.peg.1110.
- Geranyl diphosphate + Isopentenyl diphosphate => Farnesyl diphosphate + Diphosphate in the cytosol. Geranyltranstransferase (EC 2.5.1.10), encoded by 742729.5.peg.1110.

Nucleotide sugar metabolism
- dTTP + D-Glucose 1-phosphate + H+ => dTDP-glucose(2-) + Diphosphate in the cytosol. Glucose-1-Phosphate Thymidylyltransferase (EC 2.7.7.24), encoded by 742729.5.peg.1385.
- dTDP-glucose(2-) => dTDP-4-dehydro-6-deoxy-alpha-D-glucose(2-) + H2O in the cytosol. DTDPglucose 4, 6-Dehydratase (EC 4.2.1.46), encoded by 742729.5.peg.1407 or 742729.5.peg.1387.

tRNA Charging
- L-Glutamyl-tRNA(Glu) + H+ + NADPH => L-Glutamate 1-semialdehyde + NADP+ + tRNA (Glu) in the cytosol. glutamyl-tRNA reductase (EC 1.2.1.70), no gene assigned.
- ATP + L-glutamate(1-) + tRNA (Glu) => AMP + L-Glutamyl-tRNA(Glu) + Diphosphate in the cytosol. Glutamyl-tRNA synthetase (EC 6.1.1, 6.1.1.17, 6.1.1.24), encoded by 742729.5.peg.242.

Miscellaneous
- CO2 + H2O <=> H+ + Bicarbonate in the cytosol. Carboxylic Acid Dissociation, encoded by 742729.5.peg.55.

Sulfur metabolism
- Hydrogen sulfide + 2 O2 => 2 H+ + sulfate in the cytosol. Hydrogen sulfide oxidation, no gene assigned.
- H+ + NADPH + Oxidized thioredoxin <=> NADP+ + Reduced thioredoxin in the cytosol. Thioredoxin reductase (EC 1.8.1.9), encoded by 742729.5.peg.1618.

Glyoxylate and dicarboxylate metabolism
- 2-phosphonatoglycolate(3-) + H2O => glycolate + phosphate in the cytosol. Phosphoglycolate Phosphatase (EC 3.1.3.18), encoded by 742729.5.peg.812.

Lipoate metabolism
- ATP + Lipoate <=> lipoyl-AMP(1-) + Diphosphate in the cytosol. RE1944 (EC 2.7.7.63, 6.3.1.20), encoded by 742729.5.peg.1367.

ROS detoxification
- Hydrogen peroxide + Reduced thioredoxin => 2 H2O + Oxidized thioredoxin in the cytosol. hydrogen peroxide reductase (thioredoxin) (EC 1.11.1.15, 1.11.1.16), encoded by 742729.5.peg.1378.

Others
- H2O + Peptide-L-methionine + Oxidized thioredoxin <=> Peptide-L-methionine (R)-S-oxide + Reduced thioredoxin in the cytosol. Peptide-methionine thioredoxin-disulfide S-oxidoreductase, encoded by 742729.5.peg.1051.

Unassigned
- Isocitrate + NADP+ <=> oxalatosuccinate(3-) + H+ + NADPH in the cytosol. Isocitrate:NADP+ Oxidoreductase (Decarboxylating) Ec:1.1.1.42, encoded by 742729.5.peg.777.
- oxalatosuccinate(3-) + H+ => 2-Oxoglutarate + CO2 in the cytosol. Oxalosuccinate:NADP+ Oxidoreductase (Decarboxylating) Ec:1.1.1.42, encoded by 742729.5.peg.777.